One subsystem of output (mishakula-group/BioEMMA_article), a genome-scale metabolic model of an organism or community that the file does not name: 4 reactions and 2 genes.

reaction | equation | compartment | EC | gene rule | PMID
L-Cysteine hydrogen-sulfide-lyase (deaminating; pyruvate-forming) | H2O + L-Cysteine -> H+ + Pyruvate + NH3 + H2S | cytosol | 4.4.1.13, 4.4.1.6, 4.4.1.8 | GJPNBCKF_03240 or GJPNBCKF_03516 | -
L-homocysteine hydrogen-sulfide-lyase | Homocysteine <-> H+ + H2S + 2-Aminobut-2-enoate | cytosol | 4.4.1.2 | GJPNBCKF_03240 | -
2-Aminobut-2-enoate aminohydrolase (spontaneous) | H2O + 2-Aminobut-2-enoate -> NH3 + 2-Oxobutyrate | cytosol | 4.4.1.1, 4.2.1.15 | GJPNBCKF_03240 | -
L-homocysteine hydrogen-sulfide-lyase (deaminating; 2-oxobutanoate-forming) | H2O + Homocysteine -> H+ + NH3 + 2-Oxobutyrate + H2S | cytosol | 4.4.1.2 | GJPNBCKF_03240 | -

Genes: GJPNBCKF_03240, GJPNBCKF_03516

Subsystem: hydrogen sulfide biosynthesis II (mammalian)